One subsystem of Arthrobacter_sp__Leaf145_SEED_model (roschlec/phdproject), a genome-scale metabolic model of Arthrobacter sp. Leaf145: 3 reactions and 2 genes.
The model file names no subsystems; reactions are grouped by the subsystem or pathway that their identifiers have in BiGG, VMH, KEGG or MetaCyc, so a group may be only a fragment of its pathway.

1. rxn07312, EC 2.1.1.41
   S-Adenosyl-L-methionine + Cycloartenol ⇌ S-Adenosyl-homocysteine + H+ + 24-Methylenecycloartanol  (cytosol_0)
   Genes: fig|1736274.4.peg.357

2. S-Adenosyl-L-methionine:zymosterol C-methyltransferase, EC 2.1.1.41
   S-Adenosyl-L-methionine + Zymosterol ⇌ S-Adenosyl-homocysteine + H+ + Fecosterol  (cytosol_0)
   Genes: fig|1736274.4.peg.357

3. cholesterol ester acylhydrolase, EC 3.1.1.13
   H2O + Cholesterol ester ⇌ Carboxylic acid + H+ + Cholesterol  (cytosol_0)
   Genes: fig|1736274.4.peg.2084

Genes: fig|1736274.4.peg.357, fig|1736274.4.peg.2084

Subsystem: Steroid biosynthesis